Propanoate metabolism in Citrobacter freundii UCI 32
Subsystem of Citrobacter_freundii_UCI_32_SEED_model (linsalrob/Genotype-Phenotype-Modeling), a genome-scale metabolic model of Citrobacter freundii UCI 32. It holds 15 reactions and 22 genes.
The model file names no subsystems; reactions are grouped by the subsystem or pathway that their identifiers have in BiGG, VMH, KEGG or MetaCyc, so a group may be only a fragment of its pathway.

1. (2S,3R)-3-Hydroxybutane-1,2,3-tricarboxylate hydro-lyase, EC 4.2.1.99
   Methylisocitrate <=> cis-2-Methylaconitate + H2O  (cytosol_0)
   Genes: kb|g.212103.CDS.2396

2. 2-Hydroxybutane-1,2,3-tricarboxylate hydro-lyase, EC 4.2.1.79
   2-Methylcitrate <=> cis-2-Methylaconitate + H2O  (cytosol_0)
   Genes: kb|g.212103.CDS.395

3. Acetoacetyl-CoA:acetate CoA-transferase, EC 2.8.3.8
   Acetate + Acetoacetyl-CoA <=> Acetoacetate + Acetyl-CoA  (cytosol_0)
   Genes: unknown gene and kb|g.212103.CDS.1549

4. Propane-1,2-diol hydro-lyase, EC 4.2.1.28
   1,2-Propanediol => H2O + Propanal  (cytosol_0)
   Genes: kb|g.212103.CDS.1970 or kb|g.212103.CDS.2684 or kb|g.212103.CDS.2239

5. Glycerone-phosphate phospho-lyase, EC 4.2.3.3
   Glycerone-phosphate => H+ + Phosphate + 2-Oxopropanal  (cytosol_0)
   Genes: kb|g.212103.CDS.1305

6. Propinol adenylate:CoA ligase (AMP-forming), EC 6.2.1.17
   CoA + Propionyladenylate => Propionyl-CoA + AMP  (cytosol_0)
   Genes: kb|g.212103.CDS.294

7. Propanoate:CoA ligase (ADP-forming), EC 6.2.1.13
   ATP + Propionate + CoA <=> Propionyl-CoA + Phosphate + ADP  (cytosol_0)
   Genes: kb|g.212103.CDS.64 and kb|g.212103.CDS.294

8. acetyl-CoA:phosphate acetyltransferase, EC 2.3.1.8
   Propionyl-CoA + H+ + Phosphate <=> Propionyl phosphate + CoA  (cytosol_0)
   Genes: kb|g.212103.CDS.3402

9. ATP:acetate phosphotransferase, EC 2.7.2.1
   H+ + ATP + Propionate <=> Propionyl phosphate + ADP  (cytosol_0)
   Genes: kb|g.212103.CDS.2473 or (kb|g.212103.CDS.3393 or kb|g.212103.CDS.3595) or kb|g.212103.CDS.3595

10. Acetyl-CoA:formate C-acetyltransferase, EC 2.3.1.54
   CoA + 2-Oxobutyrate <=> Propionyl-CoA + Formate  (cytosol_0)
   Genes: (kb|g.212103.CDS.3617 or kb|g.212103.CDS.901 or kb|g.212103.CDS.3288 or kb|g.212103.CDS.4268 or kb|g.212103.CDS.1622) or kb|g.212103.CDS.3288

11. 2-Methylcitrate oxaloacetate-lyase, EC 4.1.3.31
   Propionyl-CoA + Oxaloacetate + H2O => H+ + CoA + 2-Methylcitrate  (cytosol_0)
   Genes: kb|g.212103.CDS.320

12. Propanoate:CoA ligase (AMP-forming), EC 6.2.1.17
   PPi + Propionyladenylate => H+ + ATP + Propionate  (cytosol_0)
   Genes: kb|g.212103.CDS.294

13. (S)-2-Methyl-3-oxopropanoyl-CoA carboxy-lyase, EC 4.1.1.41
   H+ + D-methylmalonyl-CoA => Propionyl-CoA + CO2  (cytosol_0)
   Genes: kb|g.212103.CDS.3490

14. (2S,3R)-3-Hydroxybutane-1,2,3-tricarboxylate pyruvate-lyase, EC 4.1.3.30
   Methylisocitrate <=> Succinate + Pyruvate  (cytosol_0)
   Genes: kb|g.212103.CDS.429

15. Propane-1,2-diol:NAD+ oxidoreductase, EC 1.1.1.77
   NAD + 1,2-Propanediol <=> L-Lactaldehyde + H+ + NADH  (cytosol_0)
   Genes: kb|g.212103.CDS.3094